CP069317 (sDiegoMart/coralme): Oxidative Phosphorylation
Organism: an organism or community that the file does not name
17 reactions and 45 genes.
The model file names no subsystems; reactions are grouped by the subsystem or pathway that their identifiers have in BiGG, VMH, KEGG or MetaCyc, so a group may be only a fragment of its pathway.

1. ATP synthase (four protons for one ATP) (periplasm) (ATPS4rpp), EC 3.6.3.14
   ADP [cytosol] + Phosphate [cytosol] + 4 H+ [periplasm] -> ATP [cytosol] + H2O [cytosol] + 3 H+ [cytosol]
   Genes: G_PA14_73260 and G_PA14_73310 and G_PA14_73230 and G_PA14_73240 and G_PA14_73300 and G_PA14_73290 and G_PA14_73250 and G_PA14_73280 and G_PA14_73320

2. Ubiquinol   cytochrome c reductase (CYO1_KT), EC 1.10.2.2
   2 H+ [cytosol] + Ubiquinol-8 [cytosol] + 2 Ferricytochrome c [cytosol] -> 2 H+ [periplasm] + Ubiquinone-8 [cytosol] + 2 Ferrocytochrome c [cytosol]
   Genes: G_PA14_57570 and G_PA14_57560 and G_PA14_57540

3. Glycerol-3-phosphate dehydrogenase (ubiquinone-8) (G3PD5), EC 1.1.5.3
   Glycerol 3-phosphate + Ubiquinone-8 -> Dihydroxyacetone phosphate + Ubiquinol-8  (cytosol)
   Genes: G_PA14_17930

4. Glucose dehydrogenase (ubiquinone-8 as acceptor) (periplasm) (GLCDpp), EC 1.1.5.2
   H2O [periplasm] + Ubiquinone-8 [cytosol] + D-Glucose [periplasm] -> H+ [periplasm] + Ubiquinol-8 [cytosol] + D-Gluconate [periplasm]
   Genes: G_PA14_34970

5. L-Lactate dehydrogenase (ubiquinone) (L_LACD2), EC 1.1.2.3
   L-Lactate + Ubiquinone-8 -> Pyruvate + Ubiquinol-8  (cytosol)
   Genes: G_PA14_63090

6. NADH dehydrogenase (ubiquinone-8 & 3 protons) (periplasm) (NADH16pp), EC 1.6.5.3
   4 H+ [cytosol] + NADH [cytosol] + Ubiquinone-8 [cytosol] -> NAD+ [cytosol] + 3 H+ [periplasm] + Ubiquinol-8 [cytosol]
   Genes: G_PA14_30020 and G_PA14_30010 and G_PA14_29990 and G_PA14_29980 and G_PA14_29970 and G_PA14_29940 and G_PA14_29930 and G_PA14_29920 and G_PA14_29900 and G_PA14_29890 and G_PA14_29880 and G_PA14_29860 and G_PA14_29850

7. NADH dehydrogenase (ubiquinone-8 ) (NADH5), EC 1.6.5.2, 1.6.99.3
   H+ + NADH + Ubiquinone-8 -> NAD+ + Ubiquinol-8  (cytosol)
   Genes: G_PA14_65760

8. NADPH Quinone Reductase (Ubiquinone-8) (NADPHQR2), EC 1.6.5.2, 1.6.5.5
   H+ + NADPH + Ubiquinone-8 -> NADP+ + Ubiquinol-8  (cytosol)
   Genes: G_PA14_00250 or G_PA14_65760

9. NAD transhydrogenase (NADTRHD), EC 1.6.1.1, 1.6.1.2, 1.6.1.3
   NAD+ + NADPH -> NADH + NADP+  (cytosol)
   Genes: G_PA14_25390

10. NAD(P) transhydrogenase (periplasm) (THD2pp), EC 1.6.1.1, 1.6.1.2
   NADH [cytosol] + NADP+ [cytosol] + 2 H+ [periplasm] -> 2 H+ [cytosol] + NAD+ [cytosol] + NADPH [cytosol]
   Genes: G_PA14_02470 and G_PA14_02450 and G_PA14_02460

11. Thioredoxin reductase (NADPH) (TRDR), EC 1.6.4.5, 1.8.1.9
   H+ + NADPH + Oxidized thioredoxin -> NADP+ + Reduced thioredoxin  (cytosol)
   Genes: (G_PA14_69200 and G_PA14_53290) or (G_PA14_53290 and G_PA14_69200)

12. Formate dehydrogenase (quinone-8) (periplasm) (FDH4pp), EC 1.2.1.2
   2 H+ [cytosol] + Ubiquinone-8 [cytosol] + Formate [periplasm] -> H+ [periplasm] + CO2 [periplasm] + Ubiquinol-8 [cytosol]
   Genes: G_PA14_63580 and G_PA14_63605 and G_PA14_63570

13. Succinate dehydrogenase (irreversible) (SUCDi), EC 1.3.5.1, 1.3.5.4
   Succinate + Ubiquinone-8 -> Fumarate + Ubiquinol-8  (cytosol)
   Genes: G_PA14_44020 and G_PA14_44030 and G_PA14_44050 and G_PA14_44060

14. Succinate dehydrogenase (irreversible) (SUCDi_q9), EC 1.3.5.1, 1.3.5.4
   Succinate + Ubiquinone-9 -> Fumarate + Ubiquinol-9  (cytosol)
   Genes: G_PA14_44020 and G_PA14_44030 and G_PA14_44050 and G_PA14_44060

15. Nitrite Reductase (NADH) (NTRIR2x), EC 1.7.1.15, 1.7.1.4
   5 H+ + 3 NADH + Nitrite -> 2 H2O + Ammonium + 3 NAD+  (cytosol)
   Genes: G_PA14_41530 and G_PA14_41540

16. Glucose dehydrogenase (ubiquinone-8 as acceptor) (periplasm) (GLCDpp_q9), EC 1.1.5.2
   H2O [periplasm] + D-Glucose [periplasm] + Ubiquinone-9 [cytosol] -> H+ [periplasm] + D-Gluconate [periplasm] + Ubiquinol-9 [cytosol]
   Genes: G_PA14_34970

17. Formate dehydrogenase (quinone-8) (periplasm) (FDH4pp_q9), EC 1.2.1.2
   2 H+ [cytosol] + Formate [periplasm] + Ubiquinone-9 [cytosol] -> H+ [periplasm] + CO2 [periplasm] + Ubiquinol-9 [cytosol]
   Genes: G_PA14_63580 and G_PA14_63605 and G_PA14_63570

Genes: G_PA14_73260, G_PA14_73310, G_PA14_73230, G_PA14_73240, G_PA14_73300, G_PA14_73290, G_PA14_73250, G_PA14_73280, G_PA14_73320, G_PA14_57570, G_PA14_57560, G_PA14_57540, G_PA14_17930, G_PA14_34970, G_PA14_63090, G_PA14_30020, G_PA14_30010, G_PA14_29990, G_PA14_29980, G_PA14_29970, G_PA14_29940, G_PA14_29930, G_PA14_29920, G_PA14_29900, G_PA14_29890, G_PA14_29880, G_PA14_29860, G_PA14_29850, G_PA14_65760, G_PA14_00250, G_PA14_25390, G_PA14_02470, G_PA14_02450, G_PA14_02460, G_PA14_69200, G_PA14_53290, G_PA14_63580, G_PA14_63605, G_PA14_63570, G_PA14_44020, G_PA14_44030, G_PA14_44050, G_PA14_44060, G_PA14_41530, G_PA14_41540